Pathway: Glycolysis / Gluconeogenesis - Methylobacterium sp. AMS5
KEGG pathway meta00010
Organism: Methylobacterium sp. AMS5 (Prokaryotes > Bacteria > Alphaproteobacteria > Methylobacterium)
Projected from a reference pathway through KEGG orthologs, so not all of it need apply to this organism.
Class: Metabolism > Carbohydrate metabolism

[Gluconeogenesis, oxaloacetate => fructose-6P (module M00003, complete in this genome)]
(1) Oxaloacetate => Phosphoenolpyruvate. ATP + Oxaloacetate <=> ADP + Phosphoenolpyruvate + CO2 (R00341, EC 4.1.1.49). Catalysed by phosphoenolpyruvate carboxykinase (ATP): Y590_07715.
(2) Phosphoenolpyruvate <=> 2-Phospho-D-glycerate. 2-Phospho-D-glycerate <=> Phosphoenolpyruvate + H2O (R00658, EC 4.2.1.11). Catalysed by enolase 1/2/3: eno (Y590_13430).
(3) 2-Phospho-D-glycerate <=> 3-Phospho-D-glycerate (R01518, EC 5.4.2.11). Catalysed by 2,3-bisphosphoglycerate-dependent phosphoglycerate mutase: Y590_11945.
(4) 3-Phospho-D-glycerate <=> 3-Phospho-D-glyceroyl phosphate. ATP + 3-Phospho-D-glycerate <=> ADP + 3-Phospho-D-glyceroyl phosphate (R01512, EC 2.7.2.3). Catalysed by phosphoglycerate kinase: pgk (Y590_11425).
(5) 3-Phospho-D-glyceroyl phosphate <=> D-Glyceraldehyde 3-phosphate. D-Glyceraldehyde 3-phosphate + Orthophosphate + NAD+ <=> 3-Phospho-D-glyceroyl phosphate + NADH + H+ (R01061, EC 1.2.1.12). Catalysed by glyceraldehyde 3-phosphate dehydrogenase (phosphorylating): gapA (Y590_11415).
(6) D-Glyceraldehyde 3-phosphate <=> Glycerone phosphate (R01015, EC 5.3.1.1). Catalysed by triosephosphate isomerase (TIM): Y590_23875.
(7) Glycerone phosphate + D-Glyceraldehyde 3-phosphate <=> D-Fructose 1,6-bisphosphate. D-Fructose 1,6-bisphosphate <=> Glycerone phosphate + D-Glyceraldehyde 3-phosphate (R01068, EC 4.1.2.13). Catalysed by fructose-bisphosphate aldolase, class II: Y590_11430.
(8) D-Fructose 1,6-bisphosphate => D-Fructose 6-phosphate. D-Fructose 1,6-bisphosphate + H2O <=> D-Fructose 6-phosphate + Orthophosphate (R00762, EC 3.1.3.11). Catalysed by fructose-1,6-bisphosphatase I: Y590_03905; fructose-1,6-bisphosphatase II / sedoheptulose-1,7-bisphosphatase: glpX (Y590_09360).

[Pyruvate oxidation, pyruvate => acetyl-CoA (module M00307, complete in this genome)]
(1) Pyruvate + Thiamin diphosphate => 2-(alpha-Hydroxyethyl)thiamine diphosphate. Pyruvate + Thiamin diphosphate <=> 2-(alpha-Hydroxyethyl)thiamine diphosphate + CO2 (R00014, EC 1.2.4.1). Catalysed by pyruvate dehydrogenase E1 component subunit alpha: Y590_13440; pyruvate dehydrogenase E1 component subunit beta: Y590_13445.
(2) 2-(alpha-Hydroxyethyl)thiamine diphosphate + Enzyme N6-(lipoyl)lysine <=> [Dihydrolipoyllysine-residue acetyltransferase] S-acetyldihydrolipoyllysine + Thiamin diphosphate (R03270, EC 1.2.4.1). Catalysed by pyruvate dehydrogenase E1 component subunit alpha: Y590_13440; pyruvate dehydrogenase E1 component subunit beta: Y590_13445.
(3) [Dihydrolipoyllysine-residue acetyltransferase] S-acetyldihydrolipoyllysine <=> Acetyl-CoA + Enzyme N6-(dihydrolipoyl)lysine. Acetyl-CoA + Enzyme N6-(dihydrolipoyl)lysine <=> CoA + [Dihydrolipoyllysine-residue acetyltransferase] S-acetyldihydrolipoyllysine (R02569, EC 2.3.1.12). Catalysed by pyruvate dehydrogenase E2 component (dihydrolipoyllysine-residue acetyltransferase): Y590_13455.
  Alternative to steps 1-3: Pyruvate => Acetyl-CoA. Pyruvate + CoA + NAD+ <=> Acetyl-CoA + CO2 + NADH + H+ (R00209, EC 1.2.1.104). Catalysed by pyruvate dehydrogenase E1 component subunit alpha: Y590_13440; pyruvate dehydrogenase E1 component subunit beta: Y590_13445; dihydrolipoyl dehydrogenase: Y590_07765, Y590_13460, Y590_20340; pyruvate dehydrogenase E2 component (dihydrolipoyllysine-residue acetyltransferase): Y590_13455.
(4) Enzyme N6-(dihydrolipoyl)lysine <=> Enzyme N6-(lipoyl)lysine. Enzyme N6-(dihydrolipoyl)lysine + NAD+ <=> Enzyme N6-(lipoyl)lysine + NADH + H+ (R07618, EC 1.8.1.4). Catalysed by dihydrolipoyl dehydrogenase: Y590_07765, Y590_13460, Y590_20340.

[Glycolysis (Embden-Meyerhof pathway), glucose => pyruvate (module M00001, partly present)]
(1) alpha-D-Glucose => alpha-D-Glucose 6-phosphate. ATP + alpha-D-Glucose <=> ADP + alpha-D-Glucose 6-phosphate (R01786, EC 2.7.1.2). Catalysed by glucokinase: Y590_22410.
(2) alpha-D-Glucose 6-phosphate <=> D-Fructose 6-phosphate (R13199, EC 5.3.1.9). Catalysed by transaldolase / glucose-6-phosphate isomerase: Y590_22955.
(3) D-Fructose 6-phosphate => D-Fructose 1,6-bisphosphate. Reaction R00756 or R05805. No gene is listed for this step.
(4) D-Fructose 1,6-bisphosphate <=> Glycerone phosphate + D-Glyceraldehyde 3-phosphate. Reaction R01068 (Y590_11430), as in step 7 of module M00003.
(5) Glycerone phosphate <=> D-Glyceraldehyde 3-phosphate. Reaction R01015 (Y590_23875), as in step 6 of module M00003.
(6) D-Glyceraldehyde 3-phosphate <=> 3-Phospho-D-glyceroyl phosphate. Reaction R01061 (gapA), as in step 5 of module M00003.
(7) 3-Phospho-D-glyceroyl phosphate <=> 3-Phospho-D-glycerate. Reaction R01512 (pgk), as in step 4 of module M00003.
(8) 3-Phospho-D-glycerate <=> 2-Phospho-D-glycerate. Reaction R01518 (Y590_11945), as in step 3 of module M00003.
(9) 2-Phospho-D-glycerate <=> Phosphoenolpyruvate. Reaction R00658 (eno), as in step 2 of module M00003.
(10) Phosphoenolpyruvate => Pyruvate. ATP + Pyruvate <=> ADP + Phosphoenolpyruvate (R00200, EC 2.7.1.40). Catalysed by pyruvate kinase: Y590_13210.

[Further reactions]
  alpha-D-Glucose <=> beta-D-Glucose (R01602, EC 5.1.3.3). Catalysed by aldose 1-epimerase: Y590_13875.
  beta-D-Glucose => beta-D-Glucose 6-phosphate. ATP + beta-D-Glucose <=> ADP + beta-D-Glucose 6-phosphate (R01600, EC 2.7.1.2). Catalysed by glucokinase: Y590_22410.
  alpha-D-Glucose 6-phosphate <=> beta-D-Glucose 6-phosphate (R02739, EC 5.3.1.9). Catalysed by transaldolase / glucose-6-phosphate isomerase: Y590_22955.
  alpha-D-Glucose 6-phosphate <=> beta-D-Fructose 6-phosphate (R02740, EC 5.3.1.9). Catalysed by transaldolase / glucose-6-phosphate isomerase: Y590_22955.
  Pyruvate <=> Phosphoenolpyruvate. ATP + Pyruvate + Orthophosphate <=> AMP + Phosphoenolpyruvate + Diphosphate (R00206, EC 2.7.9.1). Catalysed by pyruvate, orthophosphate dikinase: Y590_13975.
  Acetyl-CoA => Acetate. ATP + Acetate + CoA <=> ADP + Acetyl-CoA + Orthophosphate (R00229, EC 6.2.1.13). Catalysed by acetate---CoA ligase (ADP-forming): Y590_19215.
  Acetate => Acetyl-CoA. ATP + Acetate + CoA <=> AMP + Diphosphate + Acetyl-CoA (R00235, EC 6.2.1.1). Catalysed by acetyl-CoA synthetase: Y590_12240, Y590_22605.
  Acetaldehyde <=> Acetate. Acetaldehyde + NAD+ + H2O <=> Acetate + NADH + H+ (R00710, EC 1.2.1.3). Catalysed by alcohol / (R,R)-butanediol / aldehyde dehydrogenase: Y590_17595.
  Acetaldehyde <=> Acetate. Acetaldehyde + NADP+ + H2O <=> Acetate + NADPH + H+ (R00711, EC 1.2.1.-). Catalysed by aldehyde dehydrogenase: Y590_16805.
  Ethanol <=> Acetaldehyde. Ethanol + NAD+ <=> Acetaldehyde + NADH + H+ (R00754, EC 1.1.1.1). Catalysed by alcohol / (R,R)-butanediol / aldehyde dehydrogenase: Y590_17595.
  D-Glucose 1-phosphate <=> alpha-D-Glucose 6-phosphate (R00959, EC 5.4.2.2). Catalysed by phosphoglucomutase: Y590_13955; phosphomannomutase / phosphoglucomutase: Y590_20555.
  Ethanol <=> Acetaldehyde. Ethanol + 2 Ferricytochrome c <=> 2 Ferrocytochrome c + Acetaldehyde + 2 H+ (R05198, EC 1.1.2.8). Catalysed by alcohol dehydrogenase (cytochrome c): Y590_05690.
  Ethanol <=> Acetaldehyde. Ethanol + 2 Ferricytochrome cL <=> Acetaldehyde + 2 Ferrocytochrome cL + 2 H+ (R09127, EC 1.1.2.7). Catalysed by methanol dehydrogenase (cytochrome c) subunit 1: Y590_20685; methanol dehydrogenase (cytochrome c) subunit 2: Y590_20670.

[Modules complete in this genome]
  Glycolysis, core module involving three-carbon compounds (M00002)
  Gluconeogenesis, oxaloacetate => fructose-6P (M00003)
  Pyruvate oxidation, pyruvate => acetyl-CoA (M00307)
